Inorganic Ion Transport and Metabolism in Yersinia ruckeri
Subsystem of KBase model GCF_000964565.1, a genome-scale metabolic model of Yersinia ruckeri. It holds 9 reactions and 21 genes.
The model file names no subsystems; reactions are grouped by the subsystem or pathway that their identifiers have in BiGG, VMH, KEGG or MetaCyc, so a group may be only a fragment of its pathway.

reaction | equation | compartment | EC | gene rule | PMID
rxn05516_c0: Cadmium-translocating P-type ATPase | H2O [cytosol] + ATP [cytosol] + Cd2+ [cytosol] -> ADP [cytosol] + Phosphate [cytosol] + H+ [cytosol] + Cd2+ [extracellular space] | several | 3.6.3.3, 3.6.3.46, 3.A.3.-.- | UGYR_RS09160 and UGYR_RS14820 | -
rxn05555_c0: iron (II) transport via ABC system | H2O [cytosol] + ATP [cytosol] + Fe2+ [extracellular space] -> ADP [cytosol] + Phosphate [cytosol] + H+ [cytosol] + Fe2+ [cytosol] | several | - | UGYR_RS10960 | -
rxn05145_c0: phosphate-transporting ATPase | H2O [cytosol] + ATP [cytosol] + Phosphate [extracellular space] <-> ADP [cytosol] + 2 Phosphate [cytosol] + H+ [cytosol] | several | 3.6.3.27, 3.A.1.7.-, 7.3.2.1 | UGYR_RS05590 and UGYR_RS14335 and UGYR_RS10285 and UGYR_RS10275 and UGYR_RS10280 and UGYR_RS05600 and UGYR_RS10290 and UGYR_RS05595 | -
rxn05150_c0: zinc transport via ABC system | H2O [cytosol] + ATP [cytosol] + Zn2+ [extracellular space] -> ADP [cytosol] + Phosphate [cytosol] + Zn2+ [cytosol] + H+ [cytosol] | several | 3.A.1.15.-, 7.2.2.s | UGYR_RS01005 and UGYR_RS01010 and UGYR_RS01015 | -
rxn10168_c0: K(+)-importing ATPase | H2O [cytosol] + ATP [cytosol] + K+ [extracellular space] -> ADP [cytosol] + Phosphate [cytosol] + H+ [cytosol] + K+ [cytosol] | several | 3.6.3.10, 3.6.3.12, 7.2.2.d | UGYR_RS15395 or UGYR_RS15400 or UGYR_RS15390 | -
rxn05153_c0: sulfate-transporting ATPase | H2O [cytosol] + ATP [cytosol] + Sulfate [extracellular space] -> ADP [cytosol] + Phosphate [cytosol] + Sulfate [cytosol] + H+ [cytosol] | several | 3.6.3.25 | UGYR_RS05310 or (UGYR_RS05345 and UGYR_RS05340 and UGYR_RS05350) | -
rxn05195_c0: ATP phosphohydrolase (ferric-ion-transporting) | H2O [cytosol] + ATP [cytosol] + fe3 [extracellular space] -> ADP [cytosol] + Phosphate [cytosol] + H+ [cytosol] + fe3 [cytosol] | several | 3.6.3.30, 7.2.2.e | - | -
rxn10343_c0: Mercury (Hg+2) ABC transporter | H2O [cytosol] + ATP [cytosol] + Hg2+ [cytosol] -> ADP [cytosol] + Phosphate [cytosol] + H+ [cytosol] + Hg2+ [extracellular space] | several | - | UGYR_RS09160 and UGYR_RS14820 | -
rxn05176_c0: thiosulfate transport via ABC system | H2O [cytosol] + ATP [cytosol] + H2S2O3 [extracellular space] -> ADP [cytosol] + Phosphate [cytosol] + H+ [cytosol] + H2S2O3 [cytosol] | several | 3.6.3.25, 7.3.2.d | UGYR_RS05340 | -

Genes: UGYR_RS09160, UGYR_RS14820, UGYR_RS10960, UGYR_RS05590, UGYR_RS14335, UGYR_RS10285, UGYR_RS10275, UGYR_RS10280, UGYR_RS05600, UGYR_RS10290, UGYR_RS05595, UGYR_RS01005, UGYR_RS01010, UGYR_RS01015, UGYR_RS15395, UGYR_RS15400, UGYR_RS15390, UGYR_RS05310, UGYR_RS05345, UGYR_RS05340, UGYR_RS05350